Methionine and cysteine metabolism in Escherichia coli EC4203
Subsystem of AGORA2 Escherichia coli EC4203, a genome-scale metabolic model of Escherichia coli EC4203, version 2.01. It holds 30 reactions and 42 genes.

1. homoserine O-succinyltransferase, EC 2.3.1.46
   L-homoserine + Succinyl-CoA -> Coenzyme A + O-Succinyl-L-homoserine  (cytosol)
   Genes: 1005523.3.4780.peg

2. O-succinylhomoserine lyase reversible, EC 4.2.99.9
   L-cysteine + O-Succinyl-L-homoserine <-> L-cystathionine + proton + Succinate  (cytosol)
   Genes: WP_001301705.1 or ECEC4203_RS02810

3. cystathionine b-lyase, EC 4.4.1.8
   L-cystathionine + Water -> L-homocysteine + Ammonium + Pyruvate  (cytosol)
   Genes: WP_001302355.1 or ECEC4203_RS07570

4. Adenosylhomocysteinase, EC 3.3.1.1
   S-Adenosyl-L-homocysteine + Water <-> Adenosine + L-homocysteine  (cytosol)
   Genes: WP_000891621.1

5. Cystathionine Beta-Synthase, EC 4.2.1.22
   L-homocysteine + L-serine -> L-cystathionine + Water  (cytosol)
   Genes: 1005523.3.3095_5.peg or 1005523.3.3101_7.peg

6. Methionine Synthase, EC 2.1.1.13
   5-Methyltetrahydrofolate + L-homocysteine -> proton + L-methionine + 5,6,7,8-Tetrahydrofolate  (cytosol)
   Genes: 1005523.3.4786.peg

7. Methionine Adenosyltransferase, EC 2.5.1.6
   ATP + Water + L-methionine -> S-Adenosyl-L-methionine + hydrogenphosphate + Diphosphate  (cytosol)
   Genes: ECEC4203_RS07895 or ECEC4203_RS32910

8. Methyltransferase, EC 2.1.1.-
   5 Methyltetrahydropteroyltri L glutamate + S-Adenosyl-L-homocysteine + proton <-> S-Adenosyl-L-methionine + Tetrahydropteroyltri L glutamate  (cytosol)
   Genes: WP_000153906.1 or ECEC4203_RS03360

9. S-adenosyl-L-methionine:(S)-coclaurine-N-methyltransferase
   S-Adenosyl-L-methionine + (S)-Coclaurine <-> S-Adenosyl-L-homocysteine + proton + (S)-N-Methylcoclaurine  (cytosol)
   Genes: ECEC4203_RS16140 or WP_001286577.1

10. S-adenosylhomocysteine nucleosidase reversible, EC 3.2.2.9
   S-Adenosyl-L-homocysteine + Water <-> Adenine + S-Ribosyl-L-homocysteine  (cytosol)
   Genes: ECEC4203_RS24800 and ECEC4203_RS24800

11. S-ribosylhomocysteine cleavage enzyme, EC 4.4.1.21
   S-Ribosyl-L-homocysteine -> 4,5-dihydroxy-2,3-pentanedione + L-homocysteine  (cytosol)
   Genes: WP_001130215.1 or ECEC4203_RS09220

12. 5 methyltetrahydropteroyltriglutamate homocysteine S methyltransferase, EC 2.1.1.14
   5 Methyltetrahydropteroyltri L glutamate + L-homocysteine -> L-methionine + Tetrahydropteroyltri L glutamate  (cytosol)
   Genes: 1005523.3.4599_18.peg

13. methionine g lyase, EC 4.4.1.11
   Water + L-methionine -> 2-Oxobutanoate + Methanethiol + Ammonium  (cytosol)
   Genes: ECEC4203_RS13810

14. O-succinylhomoserine lyase (elimination), reversible, EC 4.2.99.9
   Water + O-Succinyl-L-homoserine <-> 2-Oxobutanoate + proton + Ammonium + Succinate  (cytosol)
   Genes: WP_001301705.1 or ECEC4203_RS02810

15. L-methionine methanethiol-lyase
   L-methionine <-> 2-Aminobut-2-enoate + Methanethiol  (cytosol)
   Genes: ECEC4203_RS13810

16. L-methionine-S-oxide reductase, reversible, EC 1.8.4.13, 1.8.4.14
   L-Methionine Sulfoxide + Reduced thioredoxin <-> Water + L-methionine + Oxidized thioredoxin  (cytosol)
   Genes: ECEC4203_RS01355

17. cysteine synthase (Thiosulfate), EC 2.5.1.47
   O-Acetyl-L-serine + Reduced thioredoxin + thiosulfate(2-) <-> Acetate + L-cysteine + proton + Sulfite + Oxidized thioredoxin  (cytosol)
   Genes: ECEC4203_RS10400

18. Cysteine Desulfhydrase, EC 4.4.1.1
   L-cysteine + Water -> Hydrogen sulfide + Ammonium + Pyruvate  (cytosol)
   Genes: WP_001302355.1 or ECEC4203_RS07570

19. cysteine synthase, EC 2.5.1.47
   O-Acetyl-L-serine + Hydrogen sulfide -> Acetate + L-cysteine + proton  (cytosol)
   Genes: 1005523.3.3095_5.peg or 1005523.3.3101_7.peg

20. Cysteine Transaminase, EC 2.6.1.1, 2.6.1.3
   2-Oxoglutarate + L-cysteine <-> L-glutamate + 3-mercaptopyruvate  (cytosol)
   Genes: WP_000612040.1

21. 2-keto-4-methylthiobutyrate transamination, EC 2.6.1.5, 2.6.1.57
   2-keto-4-methylthiobutyrate + L-glutamate -> 2-Oxoglutarate + L-methionine  (cytosol)
   Genes: ECEC4203_RS22550

22. 3-Mercaptopyruvate:Cyanide Sulfurtransferase, EC 2.8.1.2
   3-mercaptopyruvate + Sulfite -> Pyruvate + thiosulfate(2-)  (cytosol)
   Genes: WP_000951221.1 or ECEC4203_RS21470

23. 3-sulfolactate bisulfite-lyase
   3-Sulfolactate <-> proton + Pyruvate + Sulfite  (cytosol)
   Genes: WP_001237796.1 or ECEC4203_RS15270

24. 3-Mercaptolactate:NAD+ Oxidoreductase, EC 1.1.1.27
   3-Mercaptolactate + Nicotinamide adenine dinucleotide <-> proton + 3-mercaptopyruvate + Nicotinamide adenine dinucleotide - reduced  (cytosol)
   Genes: ECEC4203_RS04620

25. 3-Mercaptopyruvate Sulfurtransferase, EC 2.8.1.2
   hydrogen cyanide + 3-mercaptopyruvate -> proton + Pyruvate + thiocyanate  (cytosol)
   Genes: WP_000951221.1 or ECEC4203_RS21470

26. O-Acetyl-L-homoserine succinate-lyase (adding cysteine), EC 2.5.1.48
   O-Acetyl-L-homoserine + L-cysteine -> Acetate + L-cystathionine + proton  (cytosol)
   Genes: 1005523.3.4717.peg

27. S-adenosyl-L-methionine:S-adenosyl-L-methionine 3-amino-3-carboxypropyltransferase
   3 S-Adenosyl-L-methionine <-> 3 5-Methylthioadenosine + 4 proton + Nicotianamine  (cytosol)
   Genes: ECEC4203_RS10400

28. RE3009C
   Phosphoadenosine phosphosulfate + Reduced thioredoxin -> 2 proton + adenosine 3,5-bismonophosphate(4-) + Sulfite + Oxidized thioredoxin  (cytosol)
   Genes: (unknown gene and ECEC4203_RS08860) or (WP_000526515.1 or WP_000213028.1 or WP_000534648.1)

29. Serine acetyltransferase (EC 2.3.1.30)
   Acetyl-CoA + L-serine -> O-Acetyl-L-serine + Coenzyme A  (cytosol)
   Genes: 1005523.3.2360_1.peg or 1005523.3.361_4.peg or 1005523.3.4341_1.peg

30. L-Serine Ammonia-Lyase Ec:4.3.1.17
   L-serine -> Ammonium + Pyruvate  (cytosol)
   Genes: (WP_000624305.1 or WP_000622103.1) or ((ECEC4203_RS07065 or ECEC4203_RS08670 or ECEC4203_RS14445) and (ECEC4203_RS14445 or ECEC4203_RS07065 or ECEC4203_RS08670))

Genes: WP_000153906.1, ECEC4203_RS03360, WP_000891621.1, ECEC4203_RS24800, ECEC4203_RS16140, WP_001286577.1, ECEC4203_RS10400, WP_001302355.1, ECEC4203_RS07570, 1005523.3.3095_5.peg, 1005523.3.3101_7.peg, WP_000612040.1, WP_000951221.1, ECEC4203_RS21470, 1005523.3.4780.peg, ECEC4203_RS04620, ECEC4203_RS07895, ECEC4203_RS32910, 1005523.3.4717.peg, ECEC4203_RS13810, 1005523.3.4786.peg, ECEC4203_RS01355, 1005523.3.4599_18.peg, ECEC4203_RS08860, WP_000526515.1, WP_000213028.1, WP_000534648.1, WP_001130215.1, ECEC4203_RS09220, 1005523.3.2360_1.peg, 1005523.3.361_4.peg, 1005523.3.4341_1.peg, WP_001301705.1, ECEC4203_RS02810, WP_001237796.1, ECEC4203_RS15270, ECEC4203_RS22550, WP_000624305.1, WP_000622103.1, ECEC4203_RS07065, ECEC4203_RS08670, ECEC4203_RS14445